One subsystem of AGORA2 Escherichia coli DEC1D, a genome-scale metabolic model of Escherichia coli DEC1D, version 2.01: 19 reactions and 27 genes.

1. 3-deoxy-D-arabino-heptulosonate 7-phosphate synthetase, EC 4.1.2.15
   D-Erythrose 4-phosphate + Water + Phosphoenolpyruvate → 2-Dehydro-3-deoxy-D-arabino-heptonate 7-phosphate + hydrogenphosphate  (cytosol)
   Genes: unknown gene and (BC41_RS18165 or BC41_RS12655 or BC41_RS08225) and unknown gene

2. 3-dehydroquinate synthase, EC 4.2.3.4
   2-Dehydro-3-deoxy-D-arabino-heptonate 7-phosphate → 3-Dehydroquinate + hydrogenphosphate  (cytosol)
   Genes: BC41_RS04220 or WP_000439850.1

3. 3-dehydroquinate dehydratase, irreversible, EC 4.2.1.10
   3-Dehydroquinate → 3-Dehydroshikimate + Water  (cytosol)
   Genes: BC41_RS12715

4. shikimate dehydrogenase, EC 1.1.1.25
   3-Dehydroshikimate + proton + Nicotinamide adenine dinucleotide phosphate - reduced ⇌ Nicotinamide adenine dinucleotide phosphate + Shikimate  (cytosol)
   Genes: BC41_RS04905 or BC41_RS12720 or WP_000451233.1 or WP_000383457.1

5. shikimate:NAD+ 3-oxidoreductase
   Nicotinamide adenine dinucleotide + Shikimate ⇌ 3-Dehydroshikimate + proton + Nicotinamide adenine dinucleotide - reduced  (cytosol)
   Genes: WP_000383457.1

6. shikimate kinase, EC 2.7.1.71
   ATP + Shikimate → ADP + proton + Shikimate 5-phosphate  (cytosol)
   Genes: BC41_RS04215 or BC41_RS19915 or (WP_000818618.1 or WP_000193393.1)

7. 3-phosphoshikimate 1-carboxyvinyltransferase, EC 2.5.1.19
   Phosphoenolpyruvate + Shikimate 5-phosphate ⇌ 5-O-(1-Carboxyvinyl)-3-phosphoshikimate + hydrogenphosphate  (cytosol)
   Genes: 868136.3.1509.peg

8. chorismate synthase, EC 4.2.3.5
   5-O-(1-Carboxyvinyl)-3-phosphoshikimate → chorismate + hydrogenphosphate  (cytosol)
   Genes: 868136.3.3248_9.peg

9. chorismate mutase, EC 5.4.99.5
   chorismate → Prephenate  (cytosol)
   Genes: 868136.3.3499_10_13.peg or 868136.3.3500_10_23.peg

10. L-arogenate aminotransferase
   L-Arogenate + 2-Oxoglutarate ⇌ L-glutamate + Prephenate  (cytosol)
   Genes: BC41_RS05860 or WP_001297164.1

11. Phenylalanine Transaminase, EC 2.6.1.1, 2.6.1.42, 2.6.1.5, 2.6.1.57, 2.6.1.58, 2.6.1.9
   2-Oxoglutarate + L-phenylalanine ⇌ L-glutamate + keto-phenylpyruvate  (cytosol)
   Genes: 868136.3.1529_16_21.peg or 868136.3.1529_16_21.peg or 868136.3.211_16.peg or 868136.3.2883_20.peg or 868136.3.3565_21.peg or 868136.3.3566_21.peg

12. L-arogenate:2-oxoglutarate aminotransferase, EC 2.6.1.57
   L-Arogenate + Oxaloacetate ⇌ L-aspartate + Prephenate  (cytosol)
   Genes: 868136.3.1529_16_21.peg or 868136.3.1529_16_21.peg or 868136.3.211_16.peg or 868136.3.2883_20.peg or 868136.3.3565_21.peg or 868136.3.3566_21.peg

13. prephenate dehydratase, EC 4.2.1.51
   proton + Prephenate → Carbon dioxide + Water + keto-phenylpyruvate  (cytosol)
   Genes: 868136.3.3499_10_13.peg

14. L-quinate:NADP+ 3-oxidoreductase
   Nicotinamide adenine dinucleotide phosphate + Quinate ⇌ 3-Dehydroquinate + proton + Nicotinamide adenine dinucleotide phosphate - reduced  (cytosol)
   Genes: WP_000383457.1

15. Quinate:NAD+ 5-oxidoreductase
   Nicotinamide adenine dinucleotide + Quinate ⇌ 3-Dehydroquinate + proton + Nicotinamide adenine dinucleotide - reduced  (cytosol)
   Genes: WP_000383457.1

16. Phenylacetate Coenzyme A Ligase, EC 6.2.1.30
   ATP + Coenzyme A + phenylacetate → AMP + phenylacetyl-CoA(4-) + Diphosphate  (cytosol)

17. predicted multicomponent oxygenase/reductase subunit for phenylacetic acid degradation, EC 1.14.13.149
   Water + O2 + phenylacetyl-CoA(4-) → cis-dihydrodiol derivative of phenylacetyl-CoA  (cytosol)

18. Beta-ketoadipyl-CoA thiolase, EC 2.3.1.16
   Coenzyme A + cis-dihydrodiol derivative of phenylacetyl-CoA + Water → Acetyl-CoA + 3-hydroxyadipyl-CoA  (cytosol)

19. L-Phenylalanine Carboxy-Lyase, EC 4.1.1.28, 4.1.1.53
   proton + L-phenylalanine → Carbon dioxide + 2-phenylethanamine  (cytosol)
   Genes: BC41_RS00735 or WP_001005586.1

Subsystem: Phenylalanine metabolism